A KEGG organism pathway
Organism: Streptococcus agalactiae NGBS061 (Prokaryotes > Bacteria > Bacilli > Streptococcus)
Derived from the reference map by orthology, which does not show that the pathway is active here.

## Reaction sequence 1
Step 1: D-Glucose 1-phosphate => dTDP-glucose. dTTP + D-Glucose 1-phosphate <=> Diphosphate + dTDP-glucose (R02328, EC 2.7.7.24). Catalysed by glucose-1-phosphate thymidylyltransferase: EN72_06645.
Step 2: dTDP-glucose => dTDP-4-oxo-6-deoxy-D-glucose. dTDP-glucose <=> dTDP-4-oxo-6-deoxy-D-glucose + H2O (R06513, EC 4.2.1.46). Catalysed by dTDP-glucose 4,6-dehydratase: EN72_06635.
Step 3: dTDP-4-oxo-6-deoxy-D-glucose <=> dTDP-4-dehydro-beta-L-rhamnose (R06514, EC 5.1.3.13). Catalysed by dTDP-4-dehydrorhamnose 3,5-epimerase: EN72_06640.
Step 4: dTDP-4-dehydro-beta-L-rhamnose => dTDP-L-rhamnose. dTDP-L-rhamnose + NADP+ <=> dTDP-4-dehydro-beta-L-rhamnose + NADPH + H+ (R02777, EC 1.1.1.133). Catalysed by dTDP-4-dehydrorhamnose reductase: EN72_07890.

## Further reactions
* D-Glucose 1-phosphate <=> D-Glucose 6-phosphate (R08639, EC 5.4.2.2). Catalysed by phosphoglucomutase: EN72_02850, EN72_05955.
* 1D-myo-Inositol 3-phosphate => myo-Inositol. 1D-myo-Inositol 3-phosphate + H2O <=> myo-Inositol + Orthophosphate (R01187, EC 3.1.3.25). Catalysed by myo-inositol-1(or 4)-monophosphatase: EN72_05560.
* D-Glucose => D-Glucose 6-phosphate. ATP + D-Glucose <=> ADP + D-Glucose 6-phosphate (R00299, EC 2.7.1.2). Catalysed by glucokinase: EN72_02745.

This pathway is Streptomycin biosynthesis - Streptococcus agalactiae NGBS061.
KEGG pathway sage00521
Class: Metabolism > Biosynthesis of other secondary metabolites

Streptomycin is an aminocyclitol-aminoglycoside antibiotic produced by Streptomyces griseus. Streptomycin consists of aminocyclitol (streptidine), 6-deoxyhexose (streptose), and N-methyl-L-glucosamine moieties, which are formed by independent biosynthetic pathways. All of the moieties are derived from D-glucose. The streptidine moiety is synthesized via myo-inositol, which is then oxidized at C-1 and transaminated to give scyllo-inosamine. After phosphorylation, the compound is transamidinated by arginine. The same procedure is repeated at the C-3 position. The streptose moiety is made from D-glucose via a dTDP-glucose pathway. The exact biosynthetic route for the N-methyl-L-glucosamine moiety is unknown, though the biosynthetic gene cluster have been proposed.

## Modules complete in this genome
* dTDP-L-Rha biosynthesis, Glc-1P => dTDP-L-Rha (M00793)
